Pathway: Arginine biosynthesis - Enterobacter sp. YSU
KEGG pathway enty00220
Organism: Enterobacter sp. YSU (Prokaryotes > Bacteria > Enterobacteria > Enterobacter)
Genes are placed on KEGG's reference pathway by orthology. The organism may not use every step.
Only part of this genome's gene assignments is listed here.
Class: Metabolism > Amino acid metabolism

## Ornithine biosynthesis, glutamate => ornithine (module M00028, complete in this genome)
1. L-Glutamate => N-Acetyl-L-glutamate. Acetyl-CoA + L-Glutamate <=> CoA + N-Acetyl-L-glutamate (R00259, EC 2.3.1.1). Catalysed by amino-acid N-acetyltransferase: argA (H2Z33_13305).
2. N-Acetyl-L-glutamate => N-Acetyl-L-glutamate 5-phosphate. ATP + N-Acetyl-L-glutamate <=> ADP + N-Acetyl-L-glutamate 5-phosphate (R02649, EC 2.7.2.8). Catalysed by acetylglutamate kinase: argB (H2Z33_08515).
3. N-Acetyl-L-glutamate 5-phosphate => N-Acetyl-L-glutamate 5-semialdehyde. N-Acetyl-L-glutamate 5-semialdehyde + Orthophosphate + NADP+ <=> N-Acetyl-L-glutamate 5-phosphate + NADPH + H+ (R03443, EC 1.2.1.38). Catalysed by N-acetyl-gamma-glutamyl-phosphate reductase: argC (H2Z33_08510).
4. N-Acetyl-L-glutamate 5-semialdehyde => N-Acetylornithine. Reaction R02283.
5. N-Acetylornithine => L-Ornithine. N-Acetylornithine + H2O <=> Acetate + L-Ornithine (R00669, EC 3.5.1.16). Catalysed by acetylornithine deacetylase: argE (H2Z33_08505).

## Arginine biosynthesis, ornithine => arginine (module M00844, complete in this genome)
1. Carbamoyl phosphate + L-Ornithine => L-Citrulline. Carbamoyl phosphate + L-Ornithine <=> Orthophosphate + L-Citrulline (R01398, EC 2.1.3.3). Catalysed by ornithine carbamoyltransferase: argF (H2Z33_05345), argF (H2Z33_05390).
2. L-Citrulline + L-Aspartate => N-(L-Arginino)succinate. ATP + L-Citrulline + L-Aspartate <=> AMP + Diphosphate + N-(L-Arginino)succinate (R01954, EC 6.3.4.5). Catalysed by argininosuccinate synthase: argG (H2Z33_11040).
3. N-(L-Arginino)succinate => L-Arginine + Fumarate. N-(L-Arginino)succinate <=> Fumarate + L-Arginine (R01086, EC 4.3.2.1). Catalysed by argininosuccinate lyase: argH (H2Z33_08520).

## Ornithine-ammonia cycle (module M00978, partly present)
1. Ammonia => L-Glutamine. ATP + L-Glutamate + Ammonia <=> ADP + Orthophosphate + L-Glutamine (R00253, EC 6.3.1.2). Catalysed by glutamine synthetase: glnA (H2Z33_08110).
2. L-Glutamine => Carbamoyl phosphate. 2 ATP + L-Glutamine + HCO3- + H2O <=> 2 ADP + Orthophosphate + L-Glutamate + Carbamoyl phosphate (R00575, EC 6.3.5.5). Catalysed by carbamoyl-phosphate synthase large subunit: carB (H2Z33_04530); carbamoyl-phosphate synthase small subunit: carA (H2Z33_04535).
3. Carbamoyl phosphate => L-Citrulline. Reaction R01398 (argF), as in step 1 of module M00844.
4. L-Citrulline => N-(L-Arginino)succinate. Reaction R01954 (argG), as in step 2 of module M00844.
5. N-(L-Arginino)succinate => L-Arginine. Reaction R01086 (argH), as in step 3 of module M00844.
6. L-Arginine => CO2 + Ammonia. Reaction R13308.

## Further reactions
  N-Acetyl-L-citrulline => L-Citrulline. N-Acetyl-L-citrulline + H2O <=> Acetate + L-Citrulline (R09107, EC 3.5.1.16). Catalysed by acetylornithine deacetylase: argE.
  L-Glutamate <=> Ammonia. L-Glutamate + NADP+ + H2O <=> 2-Oxoglutarate + Ammonia + NADPH + H+ (R00248, EC 1.4.1.4). Catalysed by glutamate dehydrogenase (NADP+): gdhA (H2Z33_21855).
  L-Arginine <=> L-Citrulline. L-Arginine + H2O <=> L-Citrulline + Ammonia (R00552, EC 3.5.3.6). Catalysed by arginine deiminase: arcA (H2Z33_05380).
  L-Glutamine => Ammonia. L-Glutamine + H2O <=> L-Glutamate + Ammonia (R00256, EC 3.5.1.2, 6.3.5.5). Catalysed by glutaminase: glsB (H2Z33_19800); carbamoyl-phosphate synthase large subunit: carB; carbamoyl-phosphate synthase small subunit: carA.
  Urea => Ammonia + HCO3-. Urea + 2 H2O <=> HCO3- + 2 Ammonia (R13420, EC 3.5.1.5). Catalysed by urease subunit alpha: ureC (H2Z33_11805).
  2-Oxoglutarate => L-Glutamate. L-Alanine + 2-Oxoglutarate <=> Pyruvate + L-Glutamate (R00258, EC 2.6.1.2). Catalysed by alanine-synthesizing transaminase: alaA (H2Z33_15755).

## Modules complete in this genome
  Ornithine biosynthesis, glutamate => ornithine (M00028)
  Arginine biosynthesis, ornithine => arginine (M00844)
